SRR9205746.asm1 (Gibbons-Lab/2021_microbiome_course_data), a genome-scale metabolic model of an organism or community that the file does not name: subsystems with one or two reactions
The model file names no subsystems; reactions are grouped by the subsystem or pathway that their identifiers have in BiGG, VMH, KEGG or MetaCyc, so a group may be only a fragment of its pathway.

1 2 Propanediol Catabolism
1. R Propane 1 2 diol dehydratase (12PPDRDH)
   (R)-Propane-1,2-diol -> H2O + Propanal  (cytosol)

Alternate Carbon
1. 1,3-propanediol dehydrogenase (13PPDH2_1)
   H+ + L-Lactaldehyde + Nicotinamide adenine dinucleotide phosphate - reduced <-> 1,3-Propanediol + Nicotinamide adenine dinucleotide phosphate  (cytosol)
   Genes: k141_195_82

Pantothenate and CoA biosynthesis
1. 2-dehydropantoate formaldehyde-lyase (3-methyl-2-oxobutanoate-forming) (2DHPFALDL), EC 2.1.2.11, 4.1.2.12
   2-Dehydropantoate <-> 3-Methyl-2-oxobutanoate + Formaldehyde  (cytosol)
   Genes: k141_234_3
2. Pantoate---beta-alanine ligase (PBAL), EC 6.3.2.1
   Beta-Alanine + ATP + (R)-Pantoate -> AMP + H+ + (R)-Pantothenate + Diphosphate  (cytosol)
   Genes: k141_117_100

Ubiquinone and other terpenoid-quinone biosynthesis
1. 2 succinyl 6 hydroxy 2 4 cyclohexadiene 1 carboxylate synthase (2S6HCCi), EC 2.2.1.9, 2.5.1.64, 4.1.1.71, 4.1.3.-, 4.2.99.20
   2-Oxoglutarate + H+ + Isochorismate <-> 2-Succinyl-6-hydroxy-2,4-cyclohexadiene-1-carboxylate + CO2 + Pyruvate  (cytosol)
   Genes: k141_90_120
2. R05611 (OPP)
   All-trans-Heptaprenyl diphosphate + Isopentenyl diphosphate -> All-trans-Octaprenyl diphosphate + Diphosphate  (cytosol)
   Genes: k141_12_17

Urea cycle and metabolism of amino groups
1. 4-Aminobutyraldehyde:NAD+ oxidoreductase (4ABUTD), EC 1.2.1.3
   4-Aminobutanal + H2O + Nicotinamide adenine dinucleotide phosphate <-> 4-Aminobutanoate + 2 H+ + Nicotinamide adenine dinucleotide phosphate - reduced  (cytosol)

Pentose and glucuronate interconversions
1. Alpha-N-arabinofuranosidase (ABFA)
   Alpha-L-Arabinan (3 subunits) + 2 H2O -> 3 L-Arabinose  (extracellular space)
   Genes: k141_198_71
2. Arabinose reductase (ARABR), EC 1.1.1.2, 1.1.1.21
   L-Arabinose + H+ + Nicotinamide adenine dinucleotide phosphate - reduced -> L Arabinitol + Nicotinamide adenine dinucleotide phosphate  (cytosol)
   Genes: k141_156_2 or k141_210_21 or k141_223_60

Amino acid metabolism: Valine, Leucine and Isoleucine biosynthesis
1. Acetolactate synthase (step 2) (ACLSb)
   2-(alpha-Hydroxyethyl)thiamine diphosphate + Pyruvate -> (S)-2-Acetolactate + Thiamine diphosphate  (cytosol)
   Genes: k141_165_22 or k141_216_69

Alternate Carbon, Butanediol Metabolism
1. Acetoin dehydrogenase (ACTD2)
   R Acetoin + Coenzyme A + Nicotinamide adenine dinucleotide -> Acetaldehyde + Acetyl-CoA + H+ + Nicotinamide adenine dinucleotide - reduced  (cytosol)
   Genes: k141_216_66 and k141_216_69

Vitamins & Cofactor Biosynthesis
1. MNXR85327 (ADOCBIAH), EC 3.5.1.90
   Adenosyl cobinamide + H2O <-> Adenosyl-cobyric acid + 1-Aminopropan-2-ol  (cytosol)
   Genes: k141_210_6

aminophosphonate metabolism
1. 2 aminoethylphosphonate pyruvate transaminase (AEPPYRTA), EC 2.6.1.37
   2-Aminoethylphosphonate + Pyruvate -> Phosphonoacetaldehyde + L-Alanine + H+  (cytosol)
   Genes: k141_165_86 or (k141_165_86 and k141_191_7)
2. Phosphonoacetaldehyde hydrolase (PALDH), EC 3.11.1.1
   Phosphonoacetaldehyde + H2O -> Acetaldehyde + Phosphate  (cytosol)
   Genes: k141_165_85 or k141_165_86 or k141_173_24

Phosphonate and phosphinate metabolism
1. 2 aminoethylphosphonate pyruvate transaminase (AEPTA)
   2-Aminoethylphosphonate + Pyruvate <-> L-Alanine + Phosphonoacetaldehyde + H+  (cytosol)
   Genes: k141_165_86
2. Phosphonoacetaldehyde hydrolase (PALDP)
   H2O + Phosphonoacetaldehyde -> Acetaldehyde + Phosphate  (cytosol)
   Genes: k141_165_85

Thiamine metabolism
1. 4 amino 5 hydroxymethyl 2 methylpyrimidine synthetase (AHMMPS)
   5-amino-1-(5-phospho-D-ribosyl)imidazole + 2 H+ -> 4-Amino-5-hydroxymethyl-2-methylpyrimidine + Glycolaldehyde + Phosphate  (cytosol)
   Genes: k141_251_67
2. Thiazole synthesis from xylulose (THZSN_1)
   L-Cysteine + 1-deoxy-D-xylulose + Oxidized ferredoxin + L-Tyrosine -> 4-Hydroxy-benzyl alcohol + 4-Methyl-5-(2-hydroxyethyl)-thiazole + CO2 + Reduced ferredoxin + H2O + 2 H+ + Ammonium + Pyruvate  (cytosol)
   Genes: k141_251_66

Coenzymes and prosthetic groups
1. 4 amino 5 hydroxymethyl 2 methylpyrimidine synthetase (AHMMPS_1)
   5-amino-1-(5-phospho-D-ribosyl)imidazole + H2O -> 4-Amino-5-hydroxymethyl-2-methylpyrimidine + Glycolaldehyde + 0.5 O2 + Phosphate  (cytosol)
   Genes: k141_251_67
2. Biotin synthase (BTS_1), EC 2.8.1.6
   Dethiobiotin + 2 Sulfur -> Biotin + Hydrogen sulfide  (cytosol)
   Genes: k141_216_52

Amino acid metabolism: Cysteine and Methionine metabolism
1. O-aceytlhomoserine thiol lyase (AHSERL2_1)
   O Acetyl L homoserine + Hydrogen sulfide -> Acetate + L-Homocysteine + H+  (cytosol)
   Genes: k141_90_85

Purine metabolism (De novo)
1. Phosphoribosylaminoimidazole carboxylase  ATP dependent (AIRC1)
   5-amino-1-(5-phospho-D-ribosyl)imidazole + ATP + CO2 + H2O -> 5-amino-1-(5-phospho-D-ribosyl)imidazole-4-carboxylate + ADP + 2 H+ + Phosphate  (cytosol)
   Genes: k141_160_30
2. Phosphoribosylamine---glycine ligase (PPRGL), EC 6.3.4.13
   ATP + Glycine + 5-Phospho-beta-D-ribosylamine <-> ADP + N1-(5-Phospho-D-ribosyl)glycinamide + H+ + Phosphate  (cytosol)
   Genes: k141_12_25

IMP Biosynthesis
1. Phosphoribosylaminoimidazole carboxylase (AIRCr), EC 4.1.1.21
   5-amino-1-(5-phospho-D-ribosyl)imidazole + CO2 <-> 5-amino-1-(5-phospho-D-ribosyl)imidazole-4-carboxylate + H+  (cytosol)
   Genes: k141_160_30 or (k141_160_30 and k141_246_54)

Glycerolipid metabolism
1. Alcohol dehydrogenase  glycerol  NADP (ALCD19y), EC 1.1.1.2, 1.1.1.21, 1.1.1.372, 1.1.1.72
   D-Glyceraldehyde + H+ + Nicotinamide adenine dinucleotide phosphate - reduced <-> Glycerol + Nicotinamide adenine dinucleotide phosphate  (cytosol)
   Genes: k141_156_2 or k141_210_21 or k141_223_40 or k141_223_60 or k141_93_3

Ubiquinone Biosynthesis
1. S-adenosylmethione:2-demthylmenaquinone methyltransferase (menaquinone 8) (AMMQT8)
   2-Demethylmenaquinone 8 + S-Adenosyl-L-methionine + H+ -> S-Adenosyl-L-homocysteine + Menaquinol 8  (cytosol)
   Genes: k141_156_79

beta-Alanine metabolism
1. Nalpha-(beta-alanyl)-L-histidine hydrolase IR (NBAHH_ir)
   L-Carnosine + H2O -> Beta-Alanine + L-Histidine  (cytosol)
   Genes: k141_253_34
2. B alanine pyruvate aminotransferase (APATr), EC 2.6.1.18
   Beta-Alanine + Pyruvate <-> L-Alanine + Malonate semialdehyde  (cytosol)
   Genes: k141_216_52

Sulfur metabolism
1. Adenosine 5'-phosphosulfate reductase; (APSR), EC 1.8.4.10
   Adenosine 5'-phosphosulfate + Reduced thioredoxin -> AMP + 2 H+ + Sulfite + Oxidized thioredoxin  (cytosol)
   Genes: k141_115_35 or k141_123_11
2. Metanesulfonate reductase  NADPH2 (MSULR), EC 1.8.2.2
   Methanethiol + 3 H2O + 3 Nicotinamide adenine dinucleotide phosphate <-> 4 H+ + Methanesulfonate + 3 Nicotinamide adenine dinucleotide phosphate - reduced  (cytosol)

ARG transport
1. Arginine/ornithine antiporter (ARGORNt7)
   L-Arginine [extracellular space] + Ornithine [cytosol] <-> L-Arginine [cytosol] + Ornithine [extracellular space]
   Genes: k141_252_25

Alanine, aspartate and glutamate metabolism
1. Aspartate 4-decarboxylase (ASP4DC), EC 4.1.1.12
   L-Aspartate + H+ -> L-Alanine + CO2  (cytosol)
   Genes: k141_185_9

Cell Envelope Biosynthesis, Cellulose Metabolism
1. Beta glucosidase  periplasmic (BGLApp)
   Cellobiose + H2O -> 2 D-Glucose  (periplasm)
   Genes: k141_160_39

Transport of unknown mechanism
1. Release of biotin across the basolatral membrane (BTNTe)
   Biotin [cytosol] <-> Biotin [extracellular space]
2. IBTOLt
   Isobutanol [cytosol] -> Isobutanol [extracellular space]

Alternate Carbon and Nitrogen source, Nucleotide Metabolism
1. Beta ureidopropionase (BUP)
   3-Ureidoisobutyrate + H2O + 2 H+ -> L-3-Amino-isobutanoate + CO2 + Ammonium  (cytosol)

ROS Detoxification
1. Catalase (CAT), EC 1.11.1.21, 1.11.1.6
   2 Hydrogen peroxide -> 2 H2O + O2  (cytosol)
   Genes: k141_112_4
2. Superoxide dismutase (SPODM), EC 1.15.1.1
   2 H+ + 2 Superoxide anion -> Hydrogen peroxide + O2  (cytosol)
   Genes: k141_251_63

Other Amino Acid Metabolism
1. Choline dehydrogenase (CHOLD), EC 1.1.1.1
   Choline + Nicotinamide adenine dinucleotide -> Betaine aldehyde + H+ + Nicotinamide adenine dinucleotide - reduced  (cytosol)
   Genes: k141_93_3

Other function
1. Choline dehydrogenase  FAD dependent (CHOLD2), EC 1.1.99.1
   Choline + Flavin adenine dinucleotide oxidized -> Betaine aldehyde + Flavin adenine dinucleotide reduced  (cytosol)
   Genes: k141_93_3

Alternate Carbon and Nitrogen source, Amines and Polyamines Metabolism
1. CHOLINE-SULFATASE-RXN (CHOLSH), EC 3.1.6.6
   Choline sulfate + H2O -> Choline + H+ + Sulfate  (cytosol)
   Genes: k141_209_8

Alternate Carbon and Nitrogen source, D Amino acids Metabolism
1. D Amino acid dehydrogenase  D met (DAAD4)
   Flavin adenine dinucleotide oxidized + H2O + D-Methionine -> 2-keto-4-methylthiobutyrate + Flavin adenine dinucleotide reduced + Ammonium  (cytosol)

Pyrimidine Biosynthesis
1. Dihydoorotic acid dehydrogenase (DHORD_NAD), EC 1.3.1.14
   Nicotinamide adenine dinucleotide - reduced + Orotate + H+ -> (S)-Dihydroorotate + Nicotinamide adenine dinucleotide  (cytosol)
   Genes: k141_61_23

Alternate Carbon, Ascorbate and Aldarate Metabolism
1. 2 5 diketo D gluconate reductase (DKGLCNR3)
   2,5-diketo-D-gluconate + H+ + Nicotinamide adenine dinucleotide phosphate - reduced -> 2-Dehydro-D-gluconate + Nicotinamide adenine dinucleotide phosphate  (cytosol)

Methionine Salvage
1. Enolase-phosphatase E1 (ENOPH), EC 3.1.3.77
   2,3-diketo-5-methylthio-1-phosphopentane + H2O -> 1,2-Dihydroxy-5-(methylthio)pent-1-en-3-one + Phosphate  (cytosol)

Energy Metabolism
1. Menaquinone:FAD oxidoreductase (FADMQOR)
   Flavin adenine dinucleotide reduced + Menaquinone 8 -> Flavin adenine dinucleotide oxidized + Menaquinol 8  (cytosol)
   Genes: k141_253_160 or (k141_253_159 and k141_253_160)

Oxidoreduction of electron transfer metabolites
1. FNRR3
   Oxidized ferredoxin + Hydrogen -> Reduced ferredoxin + 2 H+  (cytosol)
   Genes: k141_173_80
2. Succinyl-coA reductase (NADPH) (SSCOARy), EC 1.2.1.76
   H+ + Nicotinamide adenine dinucleotide phosphate - reduced + Succinyl-CoA <-> Coenzyme A + Nicotinamide adenine dinucleotide phosphate + Succinic semialdehyde  (cytosol)

Cholesterol metabolism
1. Farnesyltranstransferase (FRTT), EC 2.5.1.29
   Farnesyl diphosphate + Isopentenyl diphosphate -> Geranylgeranyl diphosphate + Diphosphate  (cytosol)
   Genes: k141_12_17 or k141_165_39 or k141_301_132

Lysine degradation
1. GCDH
   Glutaryl-CoA mitochondria <-> Crotonoyl-CoA + CO2 + H+  (cytosol)

Vitamin B12 and protoheme metabolism
1. GDOCBIK
   Adenosyl cobinamide + GTP <-> Adenosyl cobinamide phosphate + GDP + H+  (cytosol)
   Genes: k141_251_4

Glucan Metabolism
1. Glucan hydrolysis by beta-1,4- and beta-1,3 glucosidase (GLS)
   Beta-1,3/1,4-glucan (Barley, n=4, Glc beta1->3,4 Glc) + 3 H2O -> 4 D-Glucose  (cytosol)
   Genes: k141_156_11 or k141_173_31
2. Glucan hydrolysis by beta-1,4- and beta-1,3 glucosidase (GLS2)
   Beta-1,3/1,4-glucan (Barley, n=6, Glc beta1->3,4 Glc) + 5 H2O -> 6 D-Glucose  (cytosol)
   Genes: k141_156_11 or k141_173_31

Putative Transporters
1. 4-aminobutyrate/glutamate antiport (GLUABUTt7)
   4-Aminobutanoate [cytosol] + L-Glutamate [extracellular space] <-> 4-Aminobutanoate [extracellular space] + L-Glutamate [cytosol]
   Genes: k141_301_113

Photorespiration/Glyoxylate Degredation
1. Gylcine dehydrogenase (deamidating) (GLYDHDA)
   Glyoxylate + H+ + Nicotinamide adenine dinucleotide - reduced + Ammonium -> Glycine + H2O + Nicotinamide adenine dinucleotide  (cytosol)
   Genes: k141_185_48

Calvin cycle/Pentose phosphate pathway
1. Glyoxalase I; Ni-dependent (GLYOX_1), EC 4.4.1.5
   (R)-S-Lactoylglutathione <-> Reduced glutathione + Methylglyoxal  (cytosol)
   Genes: k141_185_72

Glutathione metabolism
1. Glutathione peroxidase (GTHPe), EC 1.11.1.9
   2 Reduced glutathione + Hydrogen peroxide -> Oxidized glutathione + 2 H2O  (extracellular space)
   Genes: k141_173_74
2. Glutathione peridoxase (GTHPi), EC 1.11.1.9
   2 Reduced glutathione + Hydrogen peroxide -> Oxidized glutathione + 2 H2O  (cytosol)
   Genes: k141_173_74 or k141_184_16 or k141_212_11

Teichoic acid biosynthesis
1. Trans-hexaprenyltranstransferase (HEXTT), EC 2.5.1.-
   All trans Hexaprenyl diphosphate + Isopentenyl diphosphate -> All-trans-Heptaprenyl diphosphate + Diphosphate  (cytosol)
   Genes: k141_12_17

Sulfite metabolism
1. 3-Mercaptopyruvate:Cyanide Sulfurtransferase (HMR_6515)
   Mercaptopyruvate + Sulfite -> Pyruvate + Thiosulfate  (cytosol)

Citrate cycle (TCA cycle)
1. Isocitrate dehydrogenase (NAD) (ICDHx), EC 1.1.1.286, 1.1.1.41
   Isocitrate + Nicotinamide adenine dinucleotide <-> 2-Oxoglutarate + CO2 + Nicotinamide adenine dinucleotide - reduced  (cytosol)
   Genes: k141_165_30

Stickland Reaction
1. Branched-chain-amino-acid transaminase (ILETA2)
   (S)-3-Methyl-2-oxopentanoate + L-Glutamate <-> 2-Oxoglutarate + L-Isoleucine  (cytosol)
   Genes: k141_308_130
2. VOR2bE
   3-Methyl-2-oxobutanoate + Coenzyme A + Oxidized ferredoxin -> CO2 + Reduced ferredoxin + H+ + Isobutyryl-CoA  (cytosol)
   Genes: k141_216_85

Fatty acid elongation
1. B-ketoacyl synthetase (palmitate, n-C16:0) (KAS8), EC 2.3.1.41, 2.3.1.85
   Acetyl-CoA + 20 H+ + 7 Malonyl CoA + 14 Nicotinamide adenine dinucleotide phosphate - reduced -> 7 CO2 + 8 Coenzyme A + 6 H2O + Hexadecanoate (n-C16:0) + 14 Nicotinamide adenine dinucleotide phosphate  (cytosol)
   Genes: (k141_249_3 and k141_60_55) or (k141_170_17 and k141_212_19 and k141_60_55) or (k141_156_69 and k141_170_17 and k141_212_19 and k141_249_3 and k141_60_55)

Channel-type facilitator
1. Potassium transport out via proton antiport (Kt3r)
   H+ [extracellular space] + Potassium [cytosol] -> H+ [cytosol] + Potassium [extracellular space]
   Genes: k141_156_29
2. Cation Diffusion Facilitator (Cdf) Tcdb:2.A.4.2.3 (r2465_1)
   Zinc [extracellular space] -> Zinc [cytosol]
   Genes: k141_165_197 or k141_184_10 or k141_292_133 or k141_34_32

Respiratory chain
1. LDH D1 (LDH_D1)
   D-Lactate + Menaquinone 6 -> Menaquinol 6 + Pyruvate  (cytosol)
   Genes: k141_292_11
2. NDH 1 (NDH_1)
   3 H+ [cytosol] + Menaquinone 6 [cytosol] + Nicotinamide adenine dinucleotide phosphate - reduced [cytosol] -> 2 H+ [extracellular space] + Menaquinol 6 [cytosol] + Nicotinamide adenine dinucleotide phosphate [cytosol]
   Genes: k141_156_27 and k141_156_28 and k141_156_29 and k141_156_33 and k141_156_35 and k141_156_36

Laminarine Metabolism
1. Laminaribiase (LMN2)
   H2O + Laminaribiose -> 2 D-Glucose  (cytosol)
   Genes: k141_156_11 or k141_173_31

Membrane Metabolism
1. MCBTS3
   ATP + (R)-3-Hydroxybutanoate + 2 L-Lysine + 2 Nicotinamide adenine dinucleotide phosphate + 3.5 O2 + Octanoyl-CoA (n-C8:0CoA) + Salicylate + L-Serine -> ADP + Carboxymycobactin T (R=8 carbon, final carbon is carboxyl group) + CO2 + Coenzyme A + 5 H2O + 2 H+ + 2 Nicotinamide adenine dinucleotide phosphate - reduced + Phosphate  (cytosol)
   Genes: k141_198_14 and k141_212_19 and k141_253_69

Photosynthesis
1. Mehler reaction (MEHLER), EC 1.6.3.2
   H+ + Nicotinamide adenine dinucleotide phosphate - reduced + 0.5 O2 -> H2O + Nicotinamide adenine dinucleotide phosphate  (cytosol)
   Genes: k141_117_120

Cofactor and Prosthetic Group Biosynthesis, Terpenoid backbone biosynthesis
1. 2-C-methyl-D-erythritol 4-phosphate cytidylyltransferase (MEPCT_1)
   2-C-methyl-D-erythritol 4-phosphate + CTP + H+ -> 4-(cytidine 5'-diphospho)-2-C-methyl-D-erythritol + Diphosphate  (cytosol)
   Genes: k141_38_7

Cell Wall/Membrane/Envelope Metabolism
1. Myo-inositol 1-phosphatase (MI1PP_1)
   H2O + 1D-myo-Inositol 1-phosphate -> Myo-Inositol + Phosphate  (cytosol)
   Genes: k141_160_56
2. UDP-N-acetylglucosamine 1-carboxyvinyltransferase (UAGCVT_1)
   Phosphoenolpyruvate + UDP-N-acetyl-D-glucosamine -> Phosphate + UDP-N-acetyl-3-O-(1-carboxyvinyl)-D-glucosamine  (cytosol)
   Genes: k141_165_79

Inositol phosphate metabolism
1. Myo Inositol 1 phosphate synthase (MI1PS), EC 5.5.1.4
   D-Glucose 6-phosphate -> 1D-myo-Inositol 1-phosphate  (cytosol)
   Genes: k141_253_175

Cofactor biosynthesis: Folate biosynthesis
1. 5, 10 methylenetetrahydrofolate reductase NADPH (MTHFR3_1), EC 1.5.1.20
   2 H+ + 5,10-Methylenetetrahydrofolate + Nicotinamide adenine dinucleotide phosphate - reduced -> 5-Methyltetrahydrofolate + Nicotinamide adenine dinucleotide phosphate  (cytosol)
   Genes: k141_115_10 or k141_170_41

Other
1. Ammomnium proton dissociation (NH3c)
   H+ + Ammonia <-> Ammonium  (cytosol)
   Genes: none (spontaneous)

Biomass and maintenance functions
1. Nucleoside-triphosphatase (ATP) (NTP1), EC 3.6.1.15, 3.6.1.3, 3.6.1.5, 3.6.1.8, 3.6.3.1, 3.6.3.10, 3.6.3.11, 3.6.3.12, 3.6.3.14, 3.6.3.15, 3.6.3.16, 3.6.3.17, 3.6.3.18, 3.6.3.19, 3.6.3.2, 3.6.3.20, 3.6.3.21, 3.6.3.22, 3.6.3.23, 3.6.3.24, 3.6.3.25, 3.6.3.26, 3.6.3.27, 3.6.3.28, 3.6.3.29, 3.6.3.3, 3.6.3.30, 3.6.3.31, 3.6.3.32, 3.6.3.33, 3.6.3.34, 3.6.3.35, 3.6.3.36, 3.6.3.37, 3.6.3.38, 3.6.3.39, 3.6.3.4, 3.6.3.40, 3.6.3.41, 3.6.3.42, 3.6.3.43, 3.6.3.44, 3.6.3.46, 3.6.3.47, 3.6.3.48, 3.6.3.49, 3.6.3.5, 3.6.3.50, 3.6.3.51, 3.6.3.52, 3.6.3.53, 3.6.3.54, 3.6.3.6, 3.6.3.7, 3.6.3.8, 3.6.3.9, 3.6.4.1, 3.6.4.10, 3.6.4.11, 3.6.4.12, 3.6.4.13, 3.6.4.2, 3.6.4.3, 3.6.4.4, 3.6.4.5, 3.6.4.6, 3.6.4.7, 3.6.4.8, 3.6.4.9
   ATP + H2O -> ADP + H+ + Phosphate  (cytosol)
   Genes: k141_112_24 or k141_252_13
2. ATP maintenance requirement (ATPM), EC 3.6.1.15, 3.6.1.3, 3.6.1.5
   ATP + H2O -> ADP + H+ + Phosphate  (cytosol)

Nitrite metabolism
1. NTRARz
   Nitrate + Reduced thioredoxin -> H2O + Nitrite + Oxidized thioredoxin  (cytosol)
   Genes: k141_212_11

Porphyrin and chlorophyll metabolism
1. PC2DHG
   Dihydrosirohydrochlorin + Nicotinamide adenine dinucleotide phosphate -> H+ + Nicotinamide adenine dinucleotide phosphate - reduced + Sirohydrochlorin  (cytosol)
   Genes: k141_251_56

Gluconeogenesis
1. Pyruvate dehydrogenase (lipoamide) (PDHa), EC 1.2.4.1
   H+ + Lipoamide + Pyruvate -> S-Acetyldihydrolipoamide + CO2  (cytosol)
   Genes: k141_216_68
2. Pyruvate dehydrogenase (dihydrolipoamide) reversible (PDHbr), EC 2.3.1.12, 2.3.1.168
   S-Acetyldihydrolipoamide + Coenzyme A <-> Acetyl-CoA + Dihydrolipoamide  (cytosol)
   Genes: k141_216_68

Aromatic Compounds Degradation, Phenylacetyl CoA Catabolom
1. Phenethylamine pqq  oxidoreductase  deaminating (PEAMNO2pp)
   H2O + Phenethylamine + Pyrroloquinoline-quinone -> Ammonium + Phenylacetaldehyde + Reduced pyrroloquinoline-quinone  (periplasm)

Inorganic polyphosphates metabolism
1. Polyphosphate utilization  GDP dependent (PPK50_B)
   47 GDP + Polyphosphate 50 -> 47 GTP + Inorganic triphosphate  (cytosol)
   Genes: k141_195_84
2. Polyphosphate kinase  PolyP synthesis (PPK50r)
   47 ATP + Inorganic triphosphate <-> 47 ADP + Polyphosphate 50  (cytosol)
   Genes: k141_195_84

CoA Biosynthesis
1. 4'-Phosphopantothenate:L-cysteine ligase (PPNCL3), EC 6.3.2.5
   D-4'-Phosphopantothenate + ATP + L-Cysteine -> N-((R)-4-Phosphopantothenoyl)-L-cysteine + AMP + H+ + Diphosphate  (cytosol)
   Genes: k141_198_32

Translation
1. Pseudouridylate synthase (PSUDS)
   Alpha-D-Ribose 5-phosphate + Uracil -> H2O + Pseudouridine 5 phosphate  (cytosol)
   Genes: k141_251_76 or k141_301_147

Vitamin B6 metabolism
1. Pyridoxine oxidase (PYDXNO), EC 1.1.3.12, 1.4.3.5
   O2 + Pyridoxine -> Hydrogen peroxide + Pyridoxal  (cytosol)
   Genes: k141_185_69
2. Pyridoxine:NADP+ 4-oxidoreductase (PYDXOR), EC 1.1.1.65
   H+ + Nicotinamide adenine dinucleotide phosphate - reduced + Pyridoxal -> Nicotinamide adenine dinucleotide phosphate + Pyridoxine  (cytosol)
   Genes: k141_223_40

Pyridoxine Metabolism
1. Pyridoxal oxidase (PYDXO), EC 1.4.3.5
   2 Hydrogen peroxide + Pyridoxamine -> 2 H2O + Ammonium + 0.5 O2 + Pyridoxal  (cytosol)
   Genes: k141_185_69

Raffinose Metabolism
1. Raffinose hydrolyzing enzyme (RAFH), EC 3.2.1.26
   H2O + Raffinose -> D-Fructose + Melibiose  (cytosol)
   Genes: k141_34_3

Alternate Carbon source
1. Raffinose hydrolase (RAFHpp), EC 3.2.1.26
   H2O + Raffinose -> D-Fructose + Melibiose  (periplasm)
   Genes: k141_34_3

Glycogen and sucrose metabolism
1. Sucrose phosphate synthase (SPS), EC 2.4.1.14
   D-Fructose 6-phosphate + UDPglucose -> H+ + Sucrose 6-phosphate + UDP  (cytosol)
   Genes: k141_117_104

FUM transport
1. Succinate:fumarate antiporter (SUCFUMt)
   Fumarate [extracellular space] + Succinate [cytosol] <-> Fumarate [cytosol] + Succinate [extracellular space]
   Genes: k141_63_16

Thiamin Biosynthesis
1. THZSN
   L-Cysteine + 1-deoxy-D-xylulose + L-Tyrosine -> 4-Hydroxy-benzyl alcohol + 4-Methyl-5-(2-hydroxyethyl)-thiazole + CO2 + H2O + 2 H+ + Ammonium + Pyruvate  (cytosol)
   Genes: k141_251_70

Tryptophan metabolism
1. Tryptophan transaminase (TRPTA), EC 2.6.1.27
   2-Oxoglutarate + L-Tryptophan <-> L-Glutamate + Indolepyruvate  (cytosol)
   Genes: k141_216_38 or k141_301_57

Aminosugar metabolism
1. UDP-N-acetyl-D-glucosamine 2-epimerase (Hydrolysis) (UAG2EMA), EC 3.2.1.183, 5.1.3.14, 5.1.3.7
   H2O + UDP-N-acetyl-D-glucosamine <-> N-Acetyl-D-mannosamine + H+ + UDP  (cytosol)
   Genes: k141_117_13 or k141_117_5 or k141_195_142 or k141_199_22 or k141_56_43
2. UDP-N-acetylglucosamine 4-epimerase (UAG4Ei), EC 5.1.3.2, 5.1.3.7
   UDP-N-acetyl-D-glucosamine <-> UDP-N-acetyl-D-galactosamine  (cytosol)
   Genes: k141_195_142 or k141_251_95 or k141_286_7